# Metabolic pathways - Cytobacillus kochii (part 6 of 8)
KEGG pathway bko01100
Organism: Cytobacillus kochii (Prokaryotes > Bacteria > Bacilli > Cytobacillus)
Derived from the reference map by orthology, which does not show that the pathway is active here.

[Further reactions]
- D-Ribose 5-phosphate + D-Glyceraldehyde 3-phosphate + L-Glutamine <=> Pyridoxal phosphate. D-Ribose 5-phosphate + D-Glyceraldehyde 3-phosphate + L-Glutamine <=> Pyridoxal phosphate + L-Glutamate + 3 H2O + Orthophosphate (R10089, EC 4.3.3.6). Catalysed by pyridoxal 5'-phosphate synthase pdxS subunit: CKF48_21710; pyridoxal 5'-phosphate synthase pdxT subunit: CKF48_21705.
- 2-Oxoadipate <=> Glutaryl-CoA. 2-Oxoadipate + CoA + NAD+ <=> Glutaryl-CoA + CO2 + NADH + H+ (R01933, EC 1.2.1.-). Catalysed by dihydrolipoyl dehydrogenase: lpdA, CKF48_14870; 2-oxoglutarate dehydrogenase E2 component (dihydrolipoamide succinyltransferase): CKF48_20980.
- Cadaverine <=> N-Hydroxycadaverine. Cadaverine + FADH2 + Oxygen <=> N-Hydroxycadaverine + FAD + H2O (R13598, EC 1.14.13.-). Catalysed by putrescine/cadaverine/1,3-diaminopropane N-hydroxylase: CKF48_14635.
- Malonyl-[acyl-carrier protein] + Hexadecanoyl-[acp] <=> 3-Oxostearoyl-[acp]. Hexadecanoyl-[acp] + Malonyl-[acyl-carrier protein] <=> 3-Oxostearoyl-[acp] + Acyl-carrier protein + CO2 (R07762, EC 2.3.1.179). Catalysed by 3-oxoacyl-[acyl-carrier-protein] synthase II: fabF, CKF48_08290.
- 3-Oxostearoyl-[acp] <=> (3R)-3-Hydroxyoctadecanoyl-[acyl-carrier protein]. 3-Oxostearoyl-[acp] + NADPH + H+ <=> (3R)-3-Hydroxyoctadecanoyl-[acyl-carrier protein] + NADP+ (R07763, EC 1.1.1.100). Catalysed by 3-oxoacyl-[acyl-carrier protein] reductase: fabG, CKF48_00770, CKF48_08460, CKF48_09385, CKF48_11895, CKF48_12975, CKF48_18460, CKF48_20515, CKF48_21855, CKF48_21865, CKF48_22300, CKF48_22690.
- (3R)-3-Hydroxyoctadecanoyl-[acyl-carrier protein] <=> (2E)-Octadecenoyl-[acp]. (3R)-3-Hydroxyoctadecanoyl-[acyl-carrier protein] <=> (2E)-Octadecenoyl-[acp] + H2O (R07764, EC 2.3.1.-, 4.2.1.-). Catalysed by 3-hydroxyacyl-[acyl-carrier-protein] dehydratase: CKF48_11935, fabZ.
- (2E)-Octadecenoyl-[acp] <=> Octadecanoyl-[acyl-carrier protein]. (2E)-Octadecenoyl-[acp] + NADH + H+ <=> Octadecanoyl-[acyl-carrier protein] + NAD+ (R07765, EC 1.3.1.9). Catalysed by enoyl-[acyl-carrier protein] reductase I: CKF48_01995; enoyl-[acyl-carrier protein] reductase II: CKF48_05770.
- Octanoic acid <=> [Lipoyl-carrier protein E2]-N6-octanoyl-L-lysine. ATP + Octanoic acid + Lipoyl-carrier protein E2 <=> [Lipoyl-carrier protein E2]-N6-octanoyl-L-lysine + AMP + Diphosphate (R12429, EC 6.3.1.20). Catalysed by lipoate---protein ligase: CKF48_02580.
- Retinol <=> Retinal. Retinol + NAD+ <=> Retinal + NADH + H+ (R02124, EC 1.1.1.1). Catalysed by S-(hydroxymethyl)glutathione dehydrogenase / alcohol dehydrogenase: CKF48_06940; alcohol dehydrogenase, propanol-preferring: CKF48_05625, CKF48_21630.
- CoA <=> Acyl-carrier protein. CoA + Apo-[acyl-carrier protein] <=> Adenosine 3',5'-bisphosphate + Acyl-carrier protein (R01625, EC 2.7.8.7, 2.7.8.-). Catalysed by holo-[acyl-carrier protein] synthase: CKF48_07940; 4'-phosphopantetheinyl transferase: CKF48_11825, CKF48_20595.
- Butanoyl-CoA <=> Acetoacetyl-CoA. Butanoyl-CoA + Acetoacetate <=> Butanoic acid + Acetoacetyl-CoA (R01365, EC 2.8.3.9). Catalysed by acetate CoA/acetoacetate CoA-transferase alpha subunit: CKF48_19575; acetate CoA/acetoacetate CoA-transferase beta subunit: CKF48_04980, CKF48_19580.
- Acetoacetyl-CoA <=> Acetoacetate. Succinyl-CoA + Acetoacetate <=> Succinate + Acetoacetyl-CoA (R00410, EC 2.8.3.5). Catalysed by 3-oxoacid CoA-transferase subunit A: CKF48_04985, CKF48_14240; 3-oxoacid CoA-transferase subunit B: CKF48_14245.
- Acetoacetyl-CoA <=> Acetoacetate. ATP + Acetoacetate + CoA <=> AMP + Diphosphate + Acetoacetyl-CoA (R01357, EC 6.2.1.16). Catalysed by acetoacetyl-CoA synthetase: CKF48_20115.
- Acetoacetyl-CoA <=> Acetoacetate. Acetoacetyl-CoA + Acetate <=> Acetoacetate + Acetyl-CoA (R01359, EC 2.8.3.8). Catalysed by acetate CoA/acetoacetate CoA-transferase alpha subunit: CKF48_19575; acetate CoA/acetoacetate CoA-transferase beta subunit: CKF48_04980, CKF48_19580.
- Acetoacetyl-CoA <=> (S)-3-Hydroxybutanoyl-CoA. (S)-3-Hydroxybutanoyl-CoA + NADP+ <=> Acetoacetyl-CoA + NADPH + H+ (R01976, EC 1.1.1.157). Catalysed by 3-hydroxybutyryl-CoA dehydrogenase: CKF48_05795, CKF48_08520, CKF48_12100, CKF48_20090.
- Propanoyl-CoA <=> Propanoyl phosphate. Propanoyl-CoA + Orthophosphate <=> Propanoyl phosphate + CoA (R00921, EC 2.3.1.8). Catalysed by phosphate acetyltransferase: pta.
- Propanoyl-CoA <=> 2-Methylacetoacetyl-CoA. Propanoyl-CoA + Acetyl-CoA <=> CoA + 2-Methylacetoacetyl-CoA (R00927, EC 2.3.1.16). Catalysed by acetyl-CoA acyltransferase: CKF48_14540, CKF48_20310.
- Propanoyl-CoA <=> Enzyme N6-(S-propyldihydrolipoyl)lysine. Propanoyl-CoA + Enzyme N6-(dihydrolipoyl)lysine <=> CoA + Enzyme N6-(S-propyldihydrolipoyl)lysine (R10998, EC 2.3.1.168). Catalysed by 2-oxoisovalerate dehydrogenase E2 component (dihydrolipoyl transacylase): CKF48_14865, CKF48_18335.
- Fumarate <=> L-Aspartate. L-Aspartate <=> Fumarate + Ammonia (R00490, EC 4.3.1.1). Catalysed by aspartate ammonia-lyase: aspA (CKF48_08885).
- L-Glutamate <=> L-Glutamine. L-Glutamine + H2O <=> L-Glutamate + Ammonia (R00256, EC 3.5.1.2, 6.3.5.5). Catalysed by glutaminase: glsA (CKF48_01320); carbamoyl-phosphate synthase large subunit: CKF48_00935, CKF48_02205; carbamoyl-phosphate synthase small subunit: CKF48_00940, CKF48_02210.
- 2-Oxoglutaramate <=> 2-Oxoglutarate. 2-Oxoglutaramate + H2O <=> 2-Oxoglutarate + Ammonia (R00269, EC 3.5.1.3). Catalysed by omega-amidase: CKF48_01655.
- L-Glutamate <=> D-Glutamate (R00260, EC 5.1.1.3). Catalysed by glutamate racemase: CKF48_16740.
- 2-Oxoglutarate <=> L-Glutamate. 2 L-Glutamate + NADP+ <=> L-Glutamine + 2-Oxoglutarate + NADPH + H+ (R00114, EC 1.4.1.13). Catalysed by glutamate synthase (NADPH) large chain: CKF48_03220.
- L-Glutamate <=> (S)-1-Pyrroline-5-carboxylate. (S)-1-Pyrroline-5-carboxylate + NAD+ + 2 H2O <=> L-Glutamate + NADH + H+ (R00707, EC 1.2.1.88). Catalysed by 1-pyrroline-5-carboxylate dehydrogenase: pruA.
- 2-Oxoglutarate <=> L-Glutamate. L-Glutamate + NAD+ + H2O <=> 2-Oxoglutarate + Ammonia + NADH + H+ (R00243, EC 1.4.1.2). Catalysed by glutamate dehydrogenase: CKF48_18780.
- (4R)-4-Hydroxy-2-oxoglutarate <=> L-erythro-4-Hydroxyglutamate. L-erythro-4-Hydroxyglutamate + 2-Oxoglutarate <=> (4R)-4-Hydroxy-2-oxoglutarate + L-Glutamate (R05052, EC 2.6.1.1). Catalysed by aspartate aminotransferase: CKF48_19090.
- L-erythro-4-Hydroxyglutamate <=> L-1-Pyrroline-3-hydroxy-5-carboxylate. L-1-Pyrroline-3-hydroxy-5-carboxylate + NAD+ + 2 H2O <=> L-erythro-4-Hydroxyglutamate + NADH + H+ (R04444, EC 1.2.1.88). Catalysed by 1-pyrroline-5-carboxylate dehydrogenase: pruA.
- L-erythro-4-Hydroxyglutamate <=> L-1-Pyrroline-3-hydroxy-5-carboxylate. L-1-Pyrroline-3-hydroxy-5-carboxylate + NADP+ + 2 H2O <=> L-erythro-4-Hydroxyglutamate + NADPH + H+ (R04445, EC 1.2.1.88). Catalysed by 1-pyrroline-5-carboxylate dehydrogenase: pruA.
- L-erythro-4-Hydroxyglutamate <=> L-4-Hydroxyglutamate semialdehyde. L-erythro-4-Hydroxyglutamate + NADH + H+ <=> L-4-Hydroxyglutamate semialdehyde + NAD+ + H2O (R05051, EC 1.2.1.88). Catalysed by 1-pyrroline-5-carboxylate dehydrogenase: pruA.
- (4R)-4-Hydroxy-2-oxoglutarate <=> L-erythro-4-Hydroxyglutamate. D-Aspartate + (4R)-4-Hydroxy-2-oxoglutarate <=> Oxaloacetate + L-erythro-4-Hydroxyglutamate (R05053, EC 2.6.1.21). Catalysed by D-alanine transaminase: dat (CKF48_15850).
- Glyoxylate <=> Glycolate. Glycolate + Acceptor <=> Glyoxylate + Reduced acceptor (R00476, EC 1.1.99.14). Catalysed by glycolate dehydrogenase FAD-linked subunit: CKF48_03990, CKF48_20265; glycolate dehydrogenase FAD-binding subunit: CKF48_20255; glycolate dehydrogenase iron-sulfur subunit: CKF48_20260.
- Pyridoxine <=> Pyridoxine phosphate. ATP + Pyridoxine <=> ADP + Pyridoxine phosphate (R01909, EC 2.7.1.35). Catalysed by pyridoxine kinase: thiD (CKF48_11670).
- Glycine <=> L-2-Amino-3-oxobutanoic acid. Acetyl-CoA + Glycine <=> CoA + L-2-Amino-3-oxobutanoic acid (R00371, EC 2.3.1.29). Catalysed by glycine C-acetyltransferase: CKF48_22185.
- Glycine <=> L-Threonine. L-Threonine <=> Glycine + Acetaldehyde (R00751, EC 4.1.2.48). Catalysed by threonine aldolase: CKF48_11875.
- (S)-Lactate <=> Acetate. (S)-Lactate + Oxygen <=> Acetate + CO2 + H2O (R00319, EC 1.13.12.4). Catalysed by lactate 2-monooxygenase: CKF48_06915.
- Acetate <=> Acetyl-CoA. ATP + Acetate + CoA <=> ADP + Acetyl-CoA + Orthophosphate (R00229, EC 6.2.1.13). Catalysed by acetate---CoA ligase (ADP-forming): CKF48_14070.
- Acetate <=> Acetyl adenylate. ATP + Acetate <=> Diphosphate + Acetyl adenylate (R00316, EC 6.2.1.1). Catalysed by acetyl-CoA synthetase: CKF48_03000, CKF48_16110, CKF48_16280.
- Acetyl adenylate <=> Acetyl-CoA. Acetyl adenylate + CoA <=> AMP + Acetyl-CoA (R00236, EC 6.2.1.1). Catalysed by acetyl-CoA synthetase: CKF48_03000, CKF48_16110, CKF48_16280.
- Acetaldehyde <=> Acetate. Acetaldehyde + NAD+ + H2O <=> Acetate + NADH + H+ (R00710, EC 1.2.1.3). Catalysed by aldehyde dehydrogenase (NAD+): CKF48_05800, CKF48_07530, CKF48_11915, CKF48_20680, CKF48_21155, CKF48_21625.
- Acetaldehyde <=> Phosphonoacetaldehyde. Phosphonoacetaldehyde + H2O <=> Acetaldehyde + Orthophosphate (R00747, EC 3.11.1.1). Catalysed by phosphonoacetaldehyde hydrolase: CKF48_21275.
- Methylphosphonate <=> alpha-D-Ribose 1-methylphosphonate 5-triphosphate. ATP + Methylphosphonate <=> alpha-D-Ribose 1-methylphosphonate 5-triphosphate + Adenine (R10185, EC 2.7.8.37). Catalysed by alpha-D-ribose 1-methylphosphonate 5-triphosphate synthase subunit PhnL: CKF48_11530; alpha-D-ribose 1-methylphosphonate 5-triphosphate synthase subunit PhnI: CKF48_11510; alpha-D-ribose 1-methylphosphonate 5-triphosphate synthase subunit PhnH: phnH (CKF48_11505).
- alpha-D-Ribose 1-methylphosphonate 5-triphosphate <=> alpha-D-Ribose 1-methylphosphonate 5-phosphate. alpha-D-Ribose 1-methylphosphonate 5-triphosphate + H2O <=> alpha-D-Ribose 1-methylphosphonate 5-phosphate + Diphosphate (R10186, EC 3.6.1.63). Catalysed by alpha-D-ribose 1-methylphosphonate 5-triphosphate diphosphatase: CKF48_11525.
- alpha-D-Ribose 1-methylphosphonate 5-phosphate <=> alpha-D-Ribose 1,2-cyclic phosphate 5-phosphate. alpha-D-Ribose 1-methylphosphonate 5-phosphate + S-Adenosyl-L-methionine + Reduced acceptor <=> alpha-D-Ribose 1,2-cyclic phosphate 5-phosphate + Methane + L-Methionine + 5'-Deoxyadenosine + Acceptor (R10204, EC 4.7.1.1). Catalysed by alpha-D-ribose 1-methylphosphonate 5-phosphate C-P lyase: CKF48_11515.
- Pyruvate <=> (R)-Lactate. (R)-Lactate + 2 Ferricytochrome c <=> Pyruvate + 2 Ferrocytochrome c + 2 H+ (R00197, EC 1.1.2.4). Catalysed by D-lactate dehydrogenase (cytochrome): CKF48_03535.
- Pyruvate <=> L-Cysteine. L-Cysteine + H2O <=> Hydrogen sulfide + Pyruvate + Ammonia (R00782, EC 4.4.1.1, 4.4.1.13). Catalysed by cysteine-S-conjugate beta-lyase: CKF48_15040; cystathionine gamma-lyase / homocysteine desulfhydrase: CKF48_17425.
- L-Cystine <=> Thiocysteine. L-Cystine + H2O <=> Pyruvate + Ammonia + Thiocysteine (R02408, EC 4.4.1.1, 4.4.1.13). Catalysed by cysteine-S-conjugate beta-lyase: CKF48_15040; cystathionine gamma-lyase / homocysteine desulfhydrase: CKF48_17425.
- L-Cysteate <=> 3-Sulfopyruvate. L-Cysteate + 2-Oxoglutarate <=> 3-Sulfopyruvate + L-Glutamate (R02433, EC 2.6.1.1). Catalysed by aspartate aminotransferase: CKF48_19090.
- Pyruvate <=> D-Alanine. D-Alanine + 2-Oxoglutarate <=> Pyruvate + D-Glutamate (R01148, EC 2.6.1.21). Catalysed by D-alanine transaminase: dat.
- D-Alanine <=> D-Alanyl-D-alanine. ATP + 2 D-Alanine <=> ADP + Orthophosphate + D-Alanyl-D-alanine (R01150, EC 6.3.2.4). Catalysed by D-alanine-D-alanine ligase: CKF48_07980.
- Pyruvate <=> D-Alanine. D-Amino acid + Pyruvate <=> 2-Oxo acid + D-Alanine (R01344, EC 2.6.1.21). Catalysed by D-alanine transaminase: dat.
- Pyruvate <=> Mercaptopyruvate. Mercaptopyruvate + Thioredoxin <=> Hydrogen sulfide + Pyruvate + Thioredoxin disulfide (R03105, EC 2.8.1.2). Catalysed by thiosulfate/3-mercaptopyruvate sulfurtransferase: CKF48_19285, CKF48_21790.
- 3-Sulfinylpyruvate <=> 3-Sulfino-L-alanine. 3-Sulfino-L-alanine + 2-Oxoglutarate <=> 3-Sulfinylpyruvate + L-Glutamate (R02619, EC 2.6.1.1). Catalysed by aspartate aminotransferase: CKF48_19090.
- 3-Sulfino-L-alanine <=> L-Cysteine. L-Cysteine + Oxygen <=> 3-Sulfino-L-alanine (R00893, EC 1.13.11.20). Catalysed by cysteine dioxygenase: CKF48_02445.
- L-Cysteine + [Enzyme]-cysteine <=> [Enzyme]-S-sulfanylcysteine. [Enzyme]-cysteine + L-Cysteine <=> [Enzyme]-S-sulfanylcysteine + L-Alanine (R07460, EC 2.8.1.7). Catalysed by cysteine desulfurase: CKF48_16250, CKF48_17060, CKF48_17315.
- Taurine <=> Sulfoacetaldehyde. Taurine + Pyruvate <=> Sulfoacetaldehyde + L-Alanine (R05652, EC 2.6.1.77). Catalysed by taurine-pyruvate aminotransferase: CKF48_20610.
- Mercaptopyruvate <=> L-Cysteine. L-Cysteine + 2-Oxoglutarate <=> Mercaptopyruvate + Glutamate (R00896, EC 2.6.1.1). Catalysed by aspartate aminotransferase: CKF48_19090.
- Phosphoenolpyruvate <=> Pyruvate. Nucleoside triphosphate + Pyruvate <=> NDP + Phosphoenolpyruvate (R02320, EC 2.7.1.40). Catalysed by pyruvate kinase: pyk.
- Oxaloacetate <=> L-Aspartate. L-Aspartate + H2O + Oxygen <=> Oxaloacetate + Ammonia + Hydrogen peroxide (R00357, EC 1.4.3.16, 1.4.3.2). Catalysed by L-aspartate oxidase: CKF48_17065; L-amino-acid oxidase: CKF48_19770.
- L-Threonine O-3-phosphate <=> D-1-Aminopropan-2-ol O-phosphate. L-Threonine O-3-phosphate <=> D-1-Aminopropan-2-ol O-phosphate + CO2 (R06530, EC 4.1.1.81). Catalysed by threonine-phosphate decarboxylase: CKF48_08030.
- Glyoxylate <=> Glycolate. Glycolate + NAD+ <=> Glyoxylate + NADH + H+ (R00717, EC 1.1.1.26). Catalysed by glyoxylate reductase: CKF48_14740.
- 2-Oxoglutarate <=> Succinyl-CoA. 2-Oxoglutarate + CoA + NAD+ <=> Succinyl-CoA + CO2 + NADH + H+ (R08549, EC 1.2.1.105). Catalysed by 2-oxoglutarate dehydrogenase E1 component: CKF48_20975; dihydrolipoyl dehydrogenase: lpdA, CKF48_14870; 2-oxoglutarate dehydrogenase E2 component (dihydrolipoamide succinyltransferase): CKF48_20980.
- D-Glutamate <=> D-Glutamine. D-Glutamine + H2O <=> D-Glutamate + Ammonia (R01579, EC 3.5.1.2). Catalysed by glutaminase: glsA.
- trans,trans-Farnesyl diphosphate <=> Squalene. 2 trans,trans-Farnesyl diphosphate + NADPH + H+ <=> Squalene + 2 Diphosphate + NADP+ (R06223, EC 2.5.1.21). Catalysed by farnesyl-diphosphate farnesyltransferase: CKF48_03340.
- 2-Hydroxy-2,4-pentadienoate <=> 2-Hydroxy-6-oxonona-2,4-diene-1,9-dioate. 2-Hydroxy-2,4-pentadienoate + Succinate <=> 2-Hydroxy-6-oxonona-2,4-diene-1,9-dioate + H2O (R02603, EC 3.7.1.14). Catalysed by 2-hydroxy-6-oxonona-2,4-dienedioate hydrolase: CKF48_07570, CKF48_08575.
- 2-Hydroxy-6-oxoocta-2,4,7-trienoate <=> 3-Vinylcatechol. 3-Vinylcatechol + Oxygen <=> 2-Hydroxy-6-oxoocta-2,4,7-trienoate (R05404, EC 1.13.11.2). Catalysed by catechol 2,3-dioxygenase: CKF48_08235.
- 2-Methylpropanoyl-CoA <=> 2-Methylprop-2-enoyl-CoA. 2-Methylpropanoyl-CoA + Acceptor <=> 2-Methylprop-2-enoyl-CoA + Reduced acceptor (R02661, EC 1.3.8.1, 1.3.8.7). Catalysed by butyryl-CoA dehydrogenase: CKF48_12110; acyl-CoA dehydrogenase: CKF48_20305, CKF48_22255, CKF48_22585, CKF48_22675, CKF48_22695.
- 2-Methylprop-2-enoyl-CoA <=> (S)-3-Hydroxyisobutyryl-CoA. 2-Methylprop-2-enoyl-CoA + H2O <=> (S)-3-Hydroxyisobutyryl-CoA (R04224, EC 4.2.1.17). Catalysed by enoyl-CoA hydratase: CKF48_05810.
- (S)-3-Hydroxyisobutyrate <=> (S)-Methylmalonate semialdehyde. (S)-3-Hydroxyisobutyrate + NAD+ <=> (S)-Methylmalonate semialdehyde + NADH + H+ (R05066, EC 1.1.1.31). Catalysed by 3-hydroxyisobutyrate dehydrogenase: CKF48_21760.
- (S)-Methylmalonate semialdehyde <=> Propanoyl-CoA. (S)-Methylmalonate semialdehyde + CoA + NAD+ <=> Propanoyl-CoA + CO2 + NADH + H+ (R00935, EC 1.2.1.27). Catalysed by malonate-semialdehyde dehydrogenase (acetylating) / methylmalonate-semialdehyde dehydrogenase: mmsA.
- (S)-Methylmalonate semialdehyde <=> Methylmalonate. (S)-Methylmalonate semialdehyde + NAD+ + H2O <=> Methylmalonate + NADH + H+ (R03869, EC 1.2.1.3). Catalysed by aldehyde dehydrogenase (NAD+): CKF48_05800, CKF48_07530, CKF48_11915, CKF48_20680, CKF48_21155, CKF48_21625.
- 2-Methylpropanoyl-CoA <=> [Dihydrolipoyllysine-residue (2-methylpropanoyl)transferase] S-(2-methylpropanoyl)dihydrolipoyllysine. 2-Methylpropanoyl-CoA + Enzyme N6-(dihydrolipoyl)lysine <=> CoA + [Dihydrolipoyllysine-residue (2-methylpropanoyl)transferase] S-(2-methylpropanoyl)dihydrolipoyllysine (R02662, EC 2.3.1.168). Catalysed by 2-oxoisovalerate dehydrogenase E2 component (dihydrolipoyl transacylase): CKF48_14865, CKF48_18335.
- D-Phenylalanine <=> Phenylpyruvate. D-Phenylalanine + 2-Oxoglutarate <=> Phenylpyruvate + D-Glutamate (R01582, EC 2.6.1.21). Catalysed by D-alanine transaminase: dat.
- L-Phenylalanine <=> Phenylpyruvate. L-Phenylalanine + H2O + NAD+ <=> Phenylpyruvate + Ammonia + NADH + H+ (R00688, EC 1.4.1.20). Catalysed by phenylalanine dehydrogenase: CKF48_14850.
- L-Phenylalanine <=> Phenylpyruvate. L-Phenylalanine + H2O + Oxygen <=> Phenylpyruvate + Ammonia + Hydrogen peroxide (R00689, EC 1.4.3.2). Catalysed by L-amino-acid oxidase: CKF48_19770.
- 2-Phenylacetamide <=> Phenylacetic acid. 2-Phenylacetamide + H2O <=> Phenylacetic acid + Ammonia (R02540, EC 3.5.1.4). Catalysed by amidase: CKF48_06325, CKF48_13230.
- 2,5-Dihydroxybenzoate <=> Maleylpyruvate. 2,5-Dihydroxybenzoate + Oxygen <=> Maleylpyruvate (R02656, EC 1.13.11.4). Catalysed by gentisate 1,2-dioxygenase: CKF48_08410.
- L-Phenylalanine <=> 2-Phenylacetamide. L-Phenylalanine + Oxygen <=> 2-Phenylacetamide + CO2 (R00698, EC 1.11.1.21). Catalysed by catalase-peroxidase: katG (CKF48_21985).
- L-Tyrosine <=> 3-(4-Hydroxyphenyl)pyruvate. L-Tyrosine + H2O + NAD+ <=> 3-(4-Hydroxyphenyl)pyruvate + Ammonia + NADH + H+ (R09830, EC 1.4.1.20). Catalysed by phenylalanine dehydrogenase: CKF48_14850.
- 4-Hydroxyphenylacetate <=> 3,4-Dihydroxyphenylacetate. 4-Hydroxyphenylacetate + Oxygen + NADH + H+ <=> 3,4-Dihydroxyphenylacetate + NAD+ + H2O (R02698, EC 1.14.14.9). Catalysed by 4-hydroxyphenylacetate 3-monooxygenase: CKF48_02440, hpaB (CKF48_12865); FAD reductase [NAD(P)H]: CKF48_21905.
- 4-Hydroxy-3-methoxy-benzaldehyde <=> Vanillate. 4-Hydroxy-3-methoxy-benzaldehyde + NAD+ + H2O <=> Vanillate + NADH + H+ (R05699, EC 1.2.1.67). Catalysed by vanillin dehydrogenase: CKF48_04245.
- 4-Coumaryl alcohol <=> p-Hydroxyphenyl lignin (R04007, EC 1.11.1.21). Catalysed by catalase-peroxidase: katG.
- Coniferyl alcohol <=> Guaiacyl lignin (R02596, EC 1.11.1.21). Catalysed by catalase-peroxidase: katG.
- Sinapyl alcohol <=> Syringyl lignin (R03919, EC 1.11.1.21). Catalysed by catalase-peroxidase: katG.
- Itaconate <=> Itaconyl-CoA. ATP + Itaconate + CoA <=> ADP + Orthophosphate + Itaconyl-CoA (R02404, EC 6.2.1.5). Catalysed by succinyl-CoA synthetase alpha subunit: CKF48_00675; succinyl-CoA synthetase beta subunit: CKF48_00680.
- Glycerone phosphate <=> Methylglyoxal. Glycerone phosphate <=> Methylglyoxal + Orthophosphate (R01016, EC 4.2.3.3). Catalysed by methylglyoxal synthase: mgsA (CKF48_19030).
- GTP <=> Guanosine 3'-diphosphate 5'-triphosphate. ATP + GTP <=> AMP + Guanosine 3'-diphosphate 5'-triphosphate (R00429, EC 2.7.6.5). Catalysed by GTP diphosphokinase / guanosine-3',5'-bis(diphosphate) 3'-diphosphatase: CKF48_17220; GTP pyrophosphokinase: CKF48_02020.
- Guanosine 3',5'-bis(diphosphate) <=> GDP. Guanosine 3',5'-bis(diphosphate) + H2O <=> GDP + Diphosphate (R00336, EC 3.1.7.2). Catalysed by GTP diphosphokinase / guanosine-3',5'-bis(diphosphate) 3'-diphosphatase: CKF48_17220.
- GDP <=> GTP. GTP + Pyruvate <=> GDP + Phosphoenolpyruvate (R00430, EC 2.7.1.40). Catalysed by pyruvate kinase: pyk.
- Guanine <=> GMP. GMP + Diphosphate <=> Guanine + 5-Phospho-alpha-D-ribose 1-diphosphate (R01229, EC 2.4.2.22, 2.4.2.8). Catalysed by hypoxanthine phosphoribosyltransferase: hpt (CKF48_10455); xanthine phosphoribosyltransferase: CKF48_19215.
- Xanthine <=> Xanthosine 5'-phosphate. Xanthosine 5'-phosphate + Diphosphate <=> Xanthine + 5-Phospho-alpha-D-ribose 1-diphosphate (R02142, EC 2.4.2.22, 2.4.2.8). Catalysed by hypoxanthine phosphoribosyltransferase: hpt; xanthine phosphoribosyltransferase: CKF48_19215.
- Xanthosine <=> Xanthine. Xanthosine + Orthophosphate <=> Xanthine + alpha-D-Ribose 1-phosphate (R02297, EC 2.4.2.1). Catalysed by purine-nucleoside phosphorylase: CKF48_18570; purine-nucleoside phosphorylase: deoD.
- dGTP <=> dGMP. dGTP + H2O <=> dGMP + Diphosphate (R01855, EC 3.6.1.-). Catalysed by XTP/dITP diphosphohydrolase: CKF48_16755.
- Deoxyguanosine <=> dGMP. ATP + Deoxyguanosine <=> ADP + dGMP (R01967, EC 2.7.1.113). Catalysed by deoxyguanosine kinase: CKF48_10745.
- Deoxyguanosine <=> Guanine. Deoxyguanosine + Orthophosphate <=> Guanine + 2-Deoxy-D-ribose 1-phosphate (R01969, EC 2.4.2.1). Catalysed by purine-nucleoside phosphorylase: CKF48_18570; purine-nucleoside phosphorylase: deoD.
- Dihydrofolate <=> Folate. Dihydrofolate + NAD+ <=> Folate + NADH + H+ (R02235, EC 1.5.1.3). Catalysed by dihydrofolate reductase: CKF48_19485.
- Folate <=> Tetrahydrofolate. Tetrahydrofolate + 2 NAD+ <=> Folate + 2 NADH + 2 H+ (R00937, EC 1.5.1.3). Catalysed by dihydrofolate reductase: CKF48_19485.
- Tetrahydrofolate <=> 10-Formyltetrahydrofolate. 10-Formyltetrahydrofolate + H2O <=> Formate + Tetrahydrofolate (R00944, EC 3.5.1.10). Catalysed by formyltetrahydrofolate deformylase: purU (CKF48_03435).
- Folinic acid <=> 5,10-Methenyltetrahydrofolate. ATP + Folinic acid + H+ <=> ADP + Orthophosphate + 5,10-Methenyltetrahydrofolate (R02301, EC 6.3.3.2). Catalysed by 5-formyltetrahydrofolate cyclo-ligase: CKF48_17895.
- Tetrahydrofolate <=> 10-Formyltetrahydrofolate. L-Methionyl-tRNA + 10-Formyltetrahydrofolate <=> Tetrahydrofolate + N-Formylmethionyl-tRNA (R03940, EC 2.1.2.9). Catalysed by methionyl-tRNA formyltransferase: CKF48_00850.
- Tetrahydrofolate <=> 5,10-Methenyltetrahydrofolate. 5'-Phosphoribosylglycinamide + 5,10-Methenyltetrahydrofolate + H2O <=> 5'-Phosphoribosyl-N-formylglycinamide + Tetrahydrofolate (R04326, EC 2.1.2.2). Catalysed by phosphoribosylglycinamide formyltransferase 1: CKF48_07230.
- Folate <=> Tetrahydrofolate. Tetrahydrofolate + 2 NADP+ <=> Folate + 2 NADPH + 2 H+ (R00940, EC 1.5.1.3). Catalysed by dihydrofolate reductase: CKF48_19485.
- Dihydrofolate <=> Folate. Dihydrofolate + NADP+ <=> Folate + NADPH + H+ (R02236, EC 1.5.1.3). Catalysed by dihydrofolate reductase: CKF48_19485.
- L-Methionine <=> 4-Methylthio-2-oxobutanoic acid. L-Methionine + H2O + Oxygen <=> 4-Methylthio-2-oxobutanoic acid + Ammonia + Hydrogen peroxide (R00648, EC 1.4.3.2). Catalysed by L-amino-acid oxidase: CKF48_19770.
- L-Methionine <=> Methanethiol. O-Acetyl-L-homoserine + Methanethiol <=> L-Methionine + Acetate (R00651, EC 2.5.1.49). Catalysed by O-acetylhomoserine (thiol)-lyase: CKF48_03020, CKF48_08380, CKF48_14575.
- Thiosulfate <=> Sulfite. Thiosulfate + Cyanide ion <=> Sulfite + Thiocyanate (R01931, EC 2.8.1.1). Catalysed by thiosulfate/3-mercaptopyruvate sulfurtransferase: CKF48_19285, CKF48_21790.
- P1,P4-Bis(5'-adenosyl)tetraphosphate <=> ADP. P1,P4-Bis(5'-adenosyl)tetraphosphate + H2O <=> 2 ADP (R00125, EC 3.6.1.41). Catalysed by bis(5'-nucleosyl)-tetraphosphatase (symmetrical): CKF48_17485.
- Adenosine <=> Adenine. Adenosine + Orthophosphate <=> Adenine + alpha-D-Ribose 1-phosphate (R01561, EC 2.4.2.1). Catalysed by purine-nucleoside phosphorylase: CKF48_18570; purine-nucleoside phosphorylase: deoD; purine-nucleoside/S-methyl-5'-thioadenosine phosphorylase / adenosine deaminase: CKF48_01010.
- AMP <=> Adenine. AMP + Diphosphate <=> Adenine + 5-Phospho-alpha-D-ribose 1-diphosphate (R00190, EC 2.4.2.7). Catalysed by adenine phosphoribosyltransferase: CKF48_17215.
- 3',5'-Cyclic AMP <=> AMP. 3',5'-Cyclic AMP + H2O <=> AMP (R00191, EC 3.1.4.53). Catalysed by 3',5'-cyclic-AMP phosphodiesterase: CKF48_13620.
- dATP <=> dADP. dATP + Pyruvate <=> dADP + Phosphoenolpyruvate (R01138, EC 2.7.1.40). Catalysed by pyruvate kinase: pyk.
- dADP <=> dAMP. ATP + dAMP <=> ADP + dADP (R01547, EC 2.7.4.3). Catalysed by adenylate kinase: CKF48_10020.
- Deoxyadenosine <=> Adenine. Deoxyadenosine + Orthophosphate <=> Adenine + 2-Deoxy-D-ribose 1-phosphate (R02557, EC 2.4.2.1). Catalysed by purine-nucleoside phosphorylase: CKF48_18570; purine-nucleoside phosphorylase: deoD.
- dAMP <=> Deoxyadenosine. ATP + Deoxyadenosine <=> ADP + dAMP (R02089, EC 2.7.1.76). Catalysed by deoxyadenosine/deoxycytidine kinase: CKF48_10750.
- Methanesulfonic acid <=> Sulfite. Methanesulfonic acid + Reduced FMN + Oxygen <=> FMN + Sulfite + H2O + Formaldehyde (R10206, EC 1.14.14.34, 1.14.14.5). Catalysed by FMN reductase: ssuE (CKF48_02540).
- L-Methionine <=> Methanethiol. L-Methionine + H2O <=> Methanethiol + Ammonia + 2-Oxobutanoate (R00654, EC 4.4.1.11). Catalysed by methionine-gamma-lyase: CKF48_16220.
- L-Methionine <=> L-Methionine S-oxide. L-Methionine + Thioredoxin disulfide + H2O <=> L-Methionine S-oxide + Thioredoxin (R02025, EC 1.8.4.14). Catalysed by L-methionine (R)-S-oxide reductase: CKF48_16225.
- Cob(I)yrinate a,c diamide <=> Adenosyl cobyrinate a,c diamide. Cob(I)yrinate a,c diamide + ATP <=> Adenosyl cobyrinate a,c diamide + Triphosphate (R05220, EC 2.5.1.17). Catalysed by cob(I)alamin adenosyltransferase: CKF48_08000.
- 1-(5'-Phosphoribosyl)-5-amino-4-imidazolecarboxamide <=> 5-Amino-4-imidazolecarboxyamide. 1-(5'-Phosphoribosyl)-5-amino-4-imidazolecarboxamide + Diphosphate <=> 5-Amino-4-imidazolecarboxyamide + 5-Phospho-alpha-D-ribose 1-diphosphate (R04378, EC 2.4.2.7). Catalysed by adenine phosphoribosyltransferase: CKF48_17215.
- Hypoxanthine <=> Adenine. Adenine + H2O <=> Hypoxanthine + Ammonia (R01244, EC 3.5.4.2). Catalysed by adenine deaminase: CKF48_07210, ade (CKF48_08340).
- Hypoxanthine <=> Deoxyinosine. Deoxyinosine + Orthophosphate <=> Hypoxanthine + 2-Deoxy-D-ribose 1-phosphate (R02748, EC 2.4.2.1). Catalysed by purine-nucleoside phosphorylase: CKF48_18570; purine-nucleoside phosphorylase: deoD.
- IMP <=> Hypoxanthine. IMP + Diphosphate <=> Hypoxanthine + 5-Phospho-alpha-D-ribose 1-diphosphate (R01132, EC 2.4.2.8). Catalysed by hypoxanthine phosphoribosyltransferase: hpt.
- IMP <=> GMP. IMP + Ammonia + NADP+ <=> GMP + NADPH + H+ (R01134, EC 1.7.1.7). Catalysed by GMP reductase: guaC (CKF48_20110).
- Dimethylallyl diphosphate <=> tRNA containing 6-isopentenyladenosine. Dimethylallyl diphosphate + tRNA adenine <=> Diphosphate + tRNA containing 6-isopentenyladenosine (R01122, EC 2.5.1.75). Catalysed by tRNA dimethylallyltransferase: CKF48_00175.
- 3-Methyl-2-oxobutanoic acid <=> L-Valine. L-Valine + H2O + NAD+ <=> 3-Methyl-2-oxobutanoic acid + Ammonia + NADH + H+ (R01434, EC 1.4.1.9). Catalysed by leucine dehydrogenase: CKF48_18310.
- 3-Methyl-2-oxobutanoic acid <=> [Dihydrolipoyllysine-residue (2-methylpropanoyl)transferase] S-(2-methylpropanoyl)dihydrolipoyllysine. 3-Methyl-2-oxobutanoic acid + Enzyme N6-(lipoyl)lysine <=> [Dihydrolipoyllysine-residue (2-methylpropanoyl)transferase] S-(2-methylpropanoyl)dihydrolipoyllysine + CO2 (R01701, EC 1.2.4.4). Catalysed by 2-oxoisovalerate dehydrogenase E1 component subunit alpha: pdhA, CKF48_18325; 2-oxoisovalerate dehydrogenase E1 component subunit beta: CKF48_14860, CKF48_18330.
- 2-Oxobutanoate <=> 2-(alpha-Hydroxypropyl)thiamine diphosphate. 2-Oxobutanoate + Thiamin diphosphate <=> 2-(alpha-Hydroxypropyl)thiamine diphosphate + CO2 (R10996, EC 1.2.4.4). Catalysed by 2-oxoisovalerate dehydrogenase E1 component subunit alpha: pdhA, CKF48_18325; 2-oxoisovalerate dehydrogenase E1 component subunit beta: CKF48_14860, CKF48_18330.
- 2-(alpha-Hydroxypropyl)thiamine diphosphate <=> Enzyme N6-(S-propyldihydrolipoyl)lysine. 2-(alpha-Hydroxypropyl)thiamine diphosphate + Enzyme N6-(lipoyl)lysine <=> Enzyme N6-(S-propyldihydrolipoyl)lysine + Thiamin diphosphate (R10997, EC 1.2.4.4). Catalysed by 2-oxoisovalerate dehydrogenase E1 component subunit alpha: pdhA, CKF48_18325; 2-oxoisovalerate dehydrogenase E1 component subunit beta: CKF48_14860, CKF48_18330.
- (S)-3-Methyl-2-oxopentanoic acid <=> L-Isoleucine. L-Isoleucine + NAD+ + H2O <=> (S)-3-Methyl-2-oxopentanoic acid + Ammonia + NADH + H+ (R02196, EC 1.4.1.9). Catalysed by leucine dehydrogenase: CKF48_18310.
- (S)-3-Methyl-2-oxopentanoic acid <=> [Dihydrolipoyllysine-residue (2-methylpropanoyl)transferase] S-(2-methylbutanoyl)dihydrolipoyllysine. (S)-3-Methyl-2-oxopentanoic acid + Enzyme N6-(lipoyl)lysine <=> [Dihydrolipoyllysine-residue (2-methylpropanoyl)transferase] S-(2-methylbutanoyl)dihydrolipoyllysine + CO2 (R04225, EC 1.2.4.4). Catalysed by 2-oxoisovalerate dehydrogenase E1 component subunit alpha: pdhA, CKF48_18325; 2-oxoisovalerate dehydrogenase E1 component subunit beta: CKF48_14860, CKF48_18330.
- (S)-2-Methylbutanoyl-CoA <=> [Dihydrolipoyllysine-residue (2-methylpropanoyl)transferase] S-(2-methylbutanoyl)dihydrolipoyllysine. (S)-2-Methylbutanoyl-CoA + Enzyme N6-(dihydrolipoyl)lysine <=> CoA + [Dihydrolipoyllysine-residue (2-methylpropanoyl)transferase] S-(2-methylbutanoyl)dihydrolipoyllysine (R03174, EC 2.3.1.168). Catalysed by 2-oxoisovalerate dehydrogenase E2 component (dihydrolipoyl transacylase): CKF48_14865, CKF48_18335.
- D-Fructose <=> D-Fructose 6-phosphate. ATP + D-Fructose <=> ADP + D-Fructose 6-phosphate (R00760, EC 2.7.1.4). Catalysed by fructokinase: CKF48_05270.
